R_gnavus (DriesClose/Validation-PaRMMoSaHN): L-methionine biosynthesis I
Organism: an organism or community that the file does not name
20 reactions and 4 genes.

reaction | equation | compartment | EC | gene rule | PMID
Succinyl-CoA:L-homoserine O-succinyltransferase | L-Homoserine + Succinyl-CoA → CoA + O-Succinyl-L-homoserine | cytosol | 2.3.1.46 | BPNJPA_09300 | -
O-Succinyl-L-homoserine succinate-lyase (adding cysteine) | H+ + Cystathionine + Succinate ⇌ L-Cysteine + O-Succinyl-L-homoserine | cytosol | 2.5.1.48 | BPNJPA_09045 or BPNJPA_14750 | -
L-Cysteine hydrogen-sulfide-lyase (deaminating; pyruvate-forming) | H2O + L-Cysteine → H+ + Pyruvate + NH3 + H2S | cytosol | 4.4.1.1, 4.2.1.15 | BPNJPA_09045 or BPNJPA_14750 | -
L-Cystine L-Cysteine-lyase (deaminating) | H2O + L-Cystine ⇌ Pyruvate + NH3 + Thiocysteine | cytosol | 4.4.1.1, 4.2.1.15 | BPNJPA_09045 or BPNJPA_14750 | -
O4-succinyl-L-homoserine:hydrogen sulfide S-(3-amino-3-carboxypropyl)transferase | H2S + O-Succinyl-L-homoserine ⇌ Homocysteine + Succinate | cytosol | 2.5.1.48 | BPNJPA_09045 or BPNJPA_14750 | -
O4-succinyl-L-homoserine:L-selenocysteine Se-(3-amino-3-carboxypropyl)transferase | Selenocysteine + O-Succinylhomoserine ⇌ H+ + Succinate + Selenocystathionine | cytosol | 2.5.1.48 | BPNJPA_09045 or BPNJPA_14750 | -
O-Succinyl-L-homoserine succinate-lyase (adding cysteine) | L-Cysteine + O-Succinyl-L-homoserine ⇌ H+ + Succinate + (2R)-2-azaniumyl-4-{[(2R)-2-azaniumyl-2-carboxylatoethyl]sulfanyl}butanoate | cytosol | 2.5.1.48 | BPNJPA_09045 or BPNJPA_14750 | -
L-cystathionine L-homocysteine-lyase (deaminating; pyruvate-forming) | H2O + (2R)-2-azaniumyl-4-{[(2R)-2-azaniumyl-2-carboxylatoethyl]sulfanyl}butanoate → Pyruvate + NH3 + Homocysteine | cytosol | 4.4.1.13, 4.4.1.6, 4.4.1.8 | BPNJPA_09045 | -
5-Methyltetrahydrofolate:L-homocysteine S-methyltransferase | Homocysteine + 5-Methyltetrahydrofolate → L-Methionine + Tetrahydrofolate | cytosol | 2.1.1.13 | BPNJPA_06765 | -
5-Methyltetrahydropteroyltri-L-glutamate:L-homocysteine S-methyltransferase | Homocysteine + 5-Methyltetrahydropteroyltri-L-glutamate → L-Methionine + Tetrahydropteroyltri-L-glutamate | cytosol | 2.1.1.14 | - | -
5-methyltetrahydropteroyltri-L-glutamate:L-selenohomocysteine Se-methyltransferase | 5-Methyltetrahydropteroyltri-L-glutamate + Selenohomocysteine ⇌ Tetrahydropteroyltri-L-glutamate + Selenomethionine | cytosol | 2.1.1.13 | BPNJPA_06765 | -
Selenocystathionine L-homocysteine-lyase (deaminating) | H2O + Selenocystathionine → Pyruvate + NH3 + Selenohomocysteine | cytosol | 4.4.1.13, 4.4.1.6, 4.4.1.8 | BPNJPA_09045 | -
O-Acetylhomoserine succinate-lyase (adding cysteine) | Selenocysteine + O-Acetylhomoserine ⇌ H+ + Acetate + Selenocystathionine | cytosol | 2.5.1.48 | BPNJPA_09045 or BPNJPA_14750 | -
O-Acetyl-L-homoserine succinate-lyase (adding cysteine) | O-Acetyl-L-homoserine + L-Cysteine ⇌ H+ + Acetate + Cystathionine | cytosol | 2.5.1.48 | BPNJPA_09045 or BPNJPA_14750 | -
Cystathionine L-homocysteine-lyase (deaminating) | H2O + Cystathionine → Pyruvate + NH3 + Homocysteine | cytosol | 4.4.1.13, 4.4.1.6, 4.4.1.8 | BPNJPA_09045 | -
O-phosphorylhomoserine:selenocysteine Se-(3-amino-3-carboxypropyl)transferase | Selenocysteine + O-Phosphorylhomoserine ⇌ Phosphate + H+ + Selenocystathionine | cytosol | 2.5.1.48 | BPNJPA_09045 or BPNJPA_14750 | -
O-succinylhomoserine lyase (methanethiol) | MTTL + O-Succinyl-L-homoserine → H+ + L-Methionine + Succinate | cytosol | 2.5.1.48 | BPNJPA_09045 or BPNJPA_14750 | -
S-Alkyl-L-cysteine alkylthiol-lyase (deaminating) | H2O + H+ + S-Alkyl-L-cysteine → Pyruvate + NH3 + Alkyl thiol | cytosol | 4.4.1.13, 4.4.1.6, 4.4.1.8 | BPNJPA_09045 | -
RS-CH2-CH(NH3+)COO- thiol-lyase (deaminating) | H2O + H+ + S-Aryl-L-cysteine → Pyruvate + NH3 + RSH | cytosol | 4.4.1.13, 4.4.1.6, 4.4.1.8 | BPNJPA_09045 | -
O-phosphorylhomoserine:selenocysteine Se-(3-amino-3-carboxypropyl)transferase | O-Phospho-L-homoserine + Selenocysteine → Phosphate + Selenocystathionine | cytosol | 2.5.1.48 | BPNJPA_09045 or BPNJPA_14750 | -